Porphyrin and chlorophyll metabolism in Acinetobacter baumannii MDR-TJ
Subsystem of Path2Models BMID000000142513, a genome-scale metabolic model of Acinetobacter baumannii MDR-TJ. It holds 23 reactions and 18 genes.
The model assigns no subsystems; reactions are grouped by the KEGG pathway of their KEGG reaction, so a group may be only a fragment of its pathway. Arrows are two-way because the pipeline did not curate directions.

- H2O + heme b + Farnesyl diphosphate <-> diphosphate(3-) + ferroheme o in the intracellular. protoheme IX farnesyltransferase (EC 2.5.1.-), encoded by ABTJ_01371.
- ATP + L-glutamate + tRNA(Glu) <-> diphosphate(3-) + AMP + L-glutamyl-tRNA(Glu) in the intracellular. L-glutamate:tRNA(Glu) ligase (AMP-forming) (EC 6.1.1.17, 6.1.1.24), encoded by ABTJ_00286.
- H(+) + NADPH + L-glutamyl-tRNA(Glu) <-> (S)-4-amino-5-oxopentanoic acid zwitterion + NADP(+) + tRNA(Glu) in the intracellular. L-glutamate-semialdehyde: NADP+ oxidoreductase(L-glutamyl-tRNA(Glu)-forming) (EC 1.2.1.70), encoded by ABTJ_02975.
- 5-aminolevulinate <-> (S)-4-amino-5-oxopentanoic acid zwitterion in the intracellular. (S)-4-Amino-5-oxopentanoate 4,5-aminomutase (EC 5.4.3.8), encoded by ABTJ_01043.
- H(+) + GTP + adenosylcobinamide phosphate(1-) <-> diphosphate(3-) + adenosylcobinamide-GDP in the intracellular. R05222 (EC 2.7.7.62), encoded by ABTJ_02021.
- H(+) + GMP(3-) + adenosylcobalamin <-> adenosylcobinamide-GDP + alpha-ribazole in the intracellular. R05223 (EC 2.7.8.26), encoded by ABTJ_02017.
- alpha-ribazole + phosphate <-> alpha-ribazole 5'-phosphate(2-) + H2O in the intracellular. R04594 (EC 3.1.3.73), encoded by ABTJ_02019.
- H(+) + alpha-ribazole 5'-phosphate(2-) + nicotinate <-> 5,6-dimethylbenzimidazole + nicotinate beta-D-ribonucleotide in the intracellular. Nicotinate-nucleotide:dimethylbenzimidazole phospho-D-ribosyltransferase (EC 2.4.2.21), encoded by ABTJ_02020.
- 2 H(+) + heme b <-> Fe(2+) + Protoporphyrin in the intracellular. protoheme ferro-lyase (protoporphyrin-forming) (EC 4.99.1.1), encoded by ABTJ_03395.
- H(+) + 2 H(+) + siroheme <-> Fe(2+) + sirohydrochlorin in the intracellular. S-Adenosyl-L-methionine:uroporphyrin-III C-methyltransferase (EC 4.99.1.4), encoded by ABTJ_00736.
- H(+) + NADH(2-) + sirohydrochlorin <-> NAD(+) + dihydrosirohydrochlorin in the intracellular. S-Adenosyl-L-methionine:uroporphyrin-III C-methyltransferase (EC 1.3.1.76, 2.1.1.107), encoded by ABTJ_00736.
- H(+) + 2 S-adenosyl-L-homocysteine + dihydrosirohydrochlorin <-> 2 S-adenosyl-L-methionine + uroporphyrinogen III(8-) in the intracellular. S-adenosyl-L-methionine:uroporphyrin-III C-methyltransferase (EC 2.1.1.107), encoded by ABTJ_00736.
- 2 CO(2) + 2 5'-deoxyadenosine + protoporphyrinogen(2-) + 2 L-methionine zwitterion <-> 2 S-adenosyl-L-methionine + coproporphyrinogen III(4-) in the intracellular. coproporphyrinogen-III:S-adenosyl-L-methionine oxidoreductase(decarboxylating) (EC 1.3.99.22), encoded by ABTJ_03381 or ABTJ_00383.
- 2 H(+) + dioxygen + coproporphyrinogen III(4-) <-> 2 CO(2) + 2 H2O + protoporphyrinogen(2-) in the intracellular. Coproporphyrinogen:oxygen oxidoreductase(decarboxylating) (EC 1.3.3.3), encoded by ABTJ_00383 or ABTJ_03381.
- 4 H(+) + uroporphyrinogen III(8-) <-> 4 CO(2) + coproporphyrinogen III(4-) in the intracellular. Uroporphyrinogen-III carboxy-lyase (EC 4.1.1.37), encoded by ABTJ_01145 or ABTJ_03697.
- 4 H(+) + uroporphyrinogen I <-> 4 CO(2) + coproporphyrinogen I in the intracellular. Uroporphyrinogen I carboxy-lyase (EC 4.1.1.37), encoded by ABTJ_01145 or ABTJ_03697.
- H2O + uroporphyrinogen III(8-) <-> preuroporphyrinogen(8-) in the intracellular. Hydroxymethylbilane hydro-lyase(cyclizing) (EC 4.2.1.75), encoded by ABTJ_03511.
- H2O + 4 porphobilinogen(1-) <-> 4 NH4(+) + preuroporphyrinogen(8-) in the intracellular. porphobilinogen:(4-[2-carboxyethyl]-3-[carboxymethyl]pyrrol-2-yl)methyltransferase (hydrolysing) (EC 2.5.1.61, 4.2.1.24, 4.3.1.8), encoded by ABTJ_03512.
- H(+) + 2 H2O + porphobilinogen(1-) <-> 2 5-aminolevulinate in the intracellular. 5-aminolevulinate hydro-lyase (adding 5-aminolevulinate and cyclizing; porphobilinogen-forming) (EC 4.2.1.24), encoded by ABTJ_02906.
- H(+) + ATP + Cob(I)yrinate a,c diamide <-> adenosylcob(III)yrinate a,c-diamide + triphosphate(4-) in the intracellular. ATP:cob(I)yrinic acid-a,c-diamide Cobeta-adenosyltransferase (EC 2.5.1.17), encoded by ABTJ_00579.
- H(+) + cob(I)inamide + ATP <-> triphosphate(4-) + adenosylcobinamide in the intracellular. ATP:cobinamide Cobeta-adenosyltransferase (EC 2.5.1.17), encoded by ABTJ_00579.
- H(+) + ADP + adenosylcobinamide phosphate(1-) <-> ATP + adenosylcobinamide in the intracellular. R05221 (EC 2.7.1.156), encoded by ABTJ_02021.
- H(+) + GTP + adenosylcobinamide <-> H(+) + GDP(2-) + adenosylcobinamide phosphate(1-) in the intracellular. R06558 (EC 2.7.1.156), encoded by ABTJ_02021.